A KEGG organism pathway
Organism: Methanosarcina sp. WWM596 (Prokaryotes > Archaea > Methanobacteriota > Methanosarcina)
Projected from a reference pathway through KEGG orthologs, so not all of it need apply to this organism.

Reactions
* Nitrogen => Ammonia. 16 ATP + Nitrogen + 8 Reduced ferredoxin + 8 H+ + 16 H2O <=> 16 Orthophosphate + 16 ADP + 8 Oxidized ferredoxin + 2 Ammonia + Hydrogen (R05185, EC 1.18.6.1). Catalysed by nitrogenase molybdenum-iron protein alpha chain: MSWHS_0814; nitrogenase iron protein NifH: MSWHS_0817, MSWHS_1675; nitrogenase molybdenum-iron protein beta chain: MSWHS_0813.
* Ammonia => L-Glutamine. ATP + L-Glutamate + Ammonia <=> ADP + Orthophosphate + L-Glutamine (R00253, EC 6.3.1.2). Catalysed by glutamine synthetase: MSWHS_1405, MSWHS_2156.
* L-Glutamate <=> Ammonia. L-Glutamate + NAD+ + H2O <=> 2-Oxoglutarate + Ammonia + NADH + H+ (R00243, EC 1.4.1.3). Catalysed by glutamate dehydrogenase (NAD(P)+): MSWHS_1852.
* L-Glutamate <=> Ammonia. L-Glutamate + NADP+ + H2O <=> 2-Oxoglutarate + Ammonia + NADPH + H+ (R00248, EC 1.4.1.13, 1.4.1.3). Catalysed by glutamate dehydrogenase (NAD(P)+): MSWHS_1852; glutamate synthase (NADPH) small chain: MSWHS_0867.
* L-Glutamine => L-Glutamate. 2 L-Glutamate + NADP+ <=> L-Glutamine + 2-Oxoglutarate + NADPH + H+ (R00114, EC 1.4.1.13). Catalysed by glutamate synthase (NADPH) small chain: MSWHS_0867.
* CO2 => HCO3-. HCO3- + H+ <=> CO2 + H2O (R10092, EC 4.2.1.1). Catalysed by carbonic anhydrase: MSWHS_1171; carbonic anhydrase: MSWHS_0690.

The pathway described above: Nitrogen metabolism - Methanosarcina sp. WWM596
KEGG pathway meq00910
Class: Metabolism > Energy metabolism

The biological process of the nitrogen cycle is a complex interplay among different microorganisms catalyzing different reactions, where nitrogen is found in various oxidation states ranging from +5 in nitrate to -3 in ammonia. The core nitrogen cycle involves four reduction pathways and two oxidation pathways. Nitrogen fixation is the process of reducing atmospheric molecular nitrogen to ammonia, a biologically useful reduced form incorporated into amino acids and other vital compounds. The ability of fixing atmospheric nitrogen by the nitrogenase enzyme complex is present in restricted prokaryotes (diazotrophs). The other reduction pathways are assimilatory nitrate reduction and dissimilatory nitrate reduction both for conversion to ammonia, and denitrification. Denitrification is a respiration in which nitrate or nitrite is reduced as a terminal electron acceptor under low oxygen or anoxic conditions, producing gaseous nitrogen compounds (N2, NO and N2O) to the atmosphere. The two oxidation pathways are nitrification and anaerobic ammonium oxidation (anammox). Nitrification is the oxidation of ammonia (NH3) with oxygen into nitrite followed by the oxidation of nitrite into nitrate. The first step is performed by ammonia-oxidizing microorganisms (e.g., Nitrosomonas and Nitrosococcus) and the second step by nitrite-oxidizing microorganisms (e.g., Nitrobacter). Anammox is a biochemical process of oxidizing ammonium (NH4+) into dinitrogen gas (N2) using nitrite as an electron acceptor. It occurs in the anammoxosome, a membrane bound compartment inside the cytoplasm, of anammox bacteria (e.g., Planctomycetes).

Modules complete in this genome
* Nitrogen fixation, nitrogen => ammonia (M00175)
